blankName (saracardoso/Metabolic_Models): Bile acid biosynthesis (part 2 of 2)
Organism: Homo sapiens
230 reactions and 97 genes.

reaction | equation | compartment | EC | gene rule | PMID
MAR01685 | 5beta-cholestane-3alpha,7alpha,26-triol + NADP+ -> 3alpha,7alpha-dihydroxy-5beta-cholestan-26-al + H+ + NADPH | mitochondria | 1.14.13.15 | CYP27A1 | 1708392, 9660774 Closed in the default model.
MAR01693 | 3alpha,7alpha-dihydroxy-5beta-cholestan-26-al + NADPH + O2 -> 3alpha,7alpha-dihydroxy-5beta-cholestanate + H2O + NADP+ | mitochondria | 1.14.13.15 | CYP27A1 | 1708392, 9660774 Closed in the default model.
MAR02891: RE1807M | 3alpha,7alpha-dihydroxy-5beta-cholestan-26-al + H2O + NADP+ -> 3alpha,7alpha-dihydroxy-5beta-cholestanate + 2 H+ + NADPH | mitochondria | 1.14.13.67 | CYP27A1 | 9660774 Closed in the default model.
MAR01567: 5-Beta-Cytochrome P450, Family 27, Subfamily A, Polypeptide 1 | 5beta-cholestane-3alpha,7alpha,26-triol + H+ + NADPH + O2 -> 3alpha,7alpha-dihydroxy-5beta-cholestan-26-al + 2 H2O + NADP+ | mitochondria | 1.14.13.15 | CYP27A1 | - Closed in the default model.
MAR02885: RE1804M | 5beta-cholestane-3alpha,7alpha,26-triol + NAD+ -> 3alpha,7alpha-dihydroxy-5beta-cholestan-26-al + H+ + NADH | mitochondria | 1.5.3.11 | CYP27A1 | 9660774 Closed in the default model.
MAR01687 | 5beta-cholestane-3alpha,7alpha-diol + H+ + NADPH + O2 -> 5beta-cholestane-3alpha,7alpha,27-triol + H2O + NADP+ | mitochondria | 1.14.15.15 | CYP27A1 | 11454857 Closed in the default model.
MAR01689 | 5beta-cholestane-3alpha,7alpha,27-triol + NAD+ -> 3alpha,7alpha-dihydroxy-5beta-cholestan-27-al + H+ + NADH | mitochondria | 1.14.15.15 | CYP27A1 | 9660774 Closed in the default model.
MAR01691 | 3alpha,7alpha-dihydroxy-5beta-cholestan-27-al + H2O + NADP+ -> 3alpha,7alpha-dihydroxy-5beta-cholestanate + 2 H+ + NADPH | mitochondria | 1.14.13.15 | CYP27A1 | 9660774 Closed in the default model.
MAR01699 | 3alpha,7alpha-dihydroxy-5beta-cholestanate + ATP + CoA -> 25(R)DHCA-CoA + AMP + PPi | endoplasmic reticulum | 6.2.1.28, 6.2.1.7 | SLC27A5 or SLC27A2 | 10198260, 12543708, 3183523 Closed in the default model.
MAR01700 | 3alpha,7alpha-dihydroxy-5beta-cholestanate + ATP + CoA -> 25(R)DHCA-CoA + AMP + PPi | peroxisome | 6.2.1.28, 6.2.1.7 | SLC27A5 or SLC27A2 | 10198260, 12543708, 3183523
MAR01703 | 25(R)DHCA-CoA -> 25(S)DHCA-CoA | peroxisome | 5.1.99.4 | AMACR | 7649182, 11060344, 10655068 Closed in the default model.
MAR01704 | 25(S)DHCA-CoA + O2 -> 3alpha,7alpha-dihydroxy-5beta-cholest-24-enoyl-CoA + H2O2 | peroxisome | 1.17.99.3 | ACOX2 | 8943006, 8387517 Closed in the default model.
MAR01706 | 3alpha,7alpha-dihydroxy-5beta-cholest-24-enoyl-CoA + H2O -> (24R,25R)3alpha,7alpha,24-trihydroxy-5beta-cholestanoyl-CoA | peroxisome | 4.2.1.107 | ACAA1 and EHHADH and HSD17B4 | 8902629
MAR01708 | (24R,25R)3alpha,7alpha,24-trihydroxy-5beta-cholestanoyl-CoA + NAD+ -> 3alpha,7alpha-dihydroxy-24-oxo-5beta-cholestanoyl coa + H+ + NADH | peroxisome | 4.2.1.107 | ACAA1 and EHHADH and HSD17B4 | 8902629
MAR01710 | 3alpha,7alpha-dihydroxy-24-oxo-5beta-cholestanoyl coa + CoA -> chenodeoxycholoyl-CoA + propanoyl-CoA | peroxisome | 2.3.1.176, 2.3.1.154 | ACAA1 or SCP2 or MYO5B | 1703300, 10706581
MAR01720 | chenodeoxycholoyl-CoA + taurine -> CoA + taurochenodeoxycholate | peroxisome | 2.3.1.65 | BAAT | 12810727, 6884990 Closed in the default model.
MAR00085: Bile Acid Coenzyme A: Amino Acid N-Acyltransferase | chenodeoxycholoyl-CoA + glycine -> CoA + glycochenodeoxycholate | peroxisome | 2.3.1.65 | BAAT | - Closed in the default model.
MAR01456: Hydroxysteroid (17-Beta) Dehydrogenase 4 | (24R,25R)3alpha,7alpha,24-trihydroxy-5beta-cholestanoyl-CoA + 2 H+ + 2 NADPH + O2 -> 3alpha,7alpha-dihydroxy-5beta-cholest-24-enoyl-CoA + 3 H2O + 2 NADP+ | peroxisome | - | HSD17B4 | -
MAR00059: Acyl-Coenzyme A Oxidase 2, Branched Chain | 3alpha,7alpha-dihydroxy-5beta-cholest-24-enoyl-CoA + FADH2 + 0.5 O2 -> (24R,25R)3alpha,7alpha,24-trihydroxy-5beta-cholestanoyl-CoA + FAD | peroxisome | 1.3.3.6 | ACOX2 | 11181649 Closed in the default model.
MAR01711: Peroxisomal Thiolase 2 | 7 3alpha,7alpha-dihydroxy-5beta-cholest-24-enoyl-CoA + 3 CO2 + 8 CoA + 2 H2O -> 8 propanoyl-CoA + 7 Chenodeoxyglycocholoyl Coenzyme A | peroxisome | 2.7.7.4 | SCP2 | 1703300
MAR00084: Bile Acid Coenzyme A: Amino Acid N-Acyltransferase | glycine + Chenodeoxyglycocholoyl Coenzyme A -> CoA + glycochenodeoxycholate | peroxisome | 2.3.1.65 | BAAT | -
MAR00069: Alpha-Methylacyl Coenzyme A Racemase (Reductase) | 25(R)DHCA-CoA + 0.5 O2 -> 3alpha,7alpha-dihydroxy-5beta-cholest-24-enoyl-CoA + H2O | peroxisome | 5.1.99.4 | AMACR | -
MAR02953: Propionyl Coenzyme A C2-Trimethyltridecanoyltransferase | 25(R)DHCA-CoA + CoA + O2 -> chenodeoxycholoyl-CoA + H2O + propanoyl-CoA | peroxisome | 2.3.1.154 | SCP2 | 10706581
MAR01727 | AMP + chenodeoxycholoyl-CoA + PPi -> ATP + chenodiol + CoA | endoplasmic reticulum | 6.2.1.7 | SLC27A5 or SLC27A2 | 10749848, 10884298, 15026425, 438652, 6173037 Closed in the default model.
MAR01735 | cholesterol + H+ + NADPH + O2 -> 24-hydroxycholesterol + H2O + NADP+ | cytosol | 1.14.13.98 | CYP46A1 | 14640697, 10377398
MAR01737 | 24-hydroxycholesterol + H+ + NADPH + O2 -> cholest-5-ene-3beta,7alpha,24(S)-triol + H2O + NADP+ | cytosol | 1.14.13.99 | CYP39A1 | 10748047 Closed in the default model.
MAR01738 | cholest-5-ene-3beta,7alpha,24(S)-triol + NAD+ -> 4-cholesten-7alpha,24(S)-diol-3-one + H+ + NADH | cytosol | 1.1.1.181 | HSD3B7 | 12679481, 11067870
MAR01739 | 4-cholesten-7alpha,24(S)-diol-3-one + H+ + NADPH + O2 -> 4-cholesten-7alpha,12alpha,24(S)-triol-3-one + H2O + NADP+ | cytosol | 1.14.13.95 | CYP8B1 | 10051404 Closed in the default model.
MAR01740 | 4-cholesten-7alpha,12alpha,24(S)-triol-3-one + H+ + NADPH -> 5beta-cholestan-7alpha,12alpha,24(S)-triol-3-one + NADP+ | cytosol | 1.3.1.3 | AKR1D1 | 7508385 Closed in the default model.
MAR01742 | 5beta-cholestan-7alpha,12alpha,24(S)-triol-3-one + H+ + NADPH -> 5beta-cholestan-3alpha,7alpha,12alpha,24(S)-tetrol + NADP+ | cytosol | 1.1.1.50 | AKR1C4 | 11158055 Closed in the default model.
MAR01741 | 4-cholesten-7alpha,24(S)-diol-3-one + H+ + NADPH -> 5beta-cholestan-7alpha,24(S)-diol-3-one + NADP+ | cytosol | 1.3.1.3 | AKR1D1 | 7508385
MAR01743 | 5beta-cholestan-7alpha,24(S)-diol-3-one + H+ + NADPH -> 5beta-cholestan-3alpha,7alpha,24(S)-triol + NADP+ | cytosol | 1.1.1.50 | AKR1C4 | 11158055
MAR01746 | 5beta-cholestan-3alpha,7alpha,12alpha,24(S)-tetrol + H+ + NADPH + O2 -> 5beta-cholestan-3alpha,7alpha,12alpha,24(S),27-pentol + H2O + NADP+ | mitochondria | 1.14.13.15 | CYP27A1 | 1708392, 2019602, 9660774 Closed in the default model.
MAR01748 | 5beta-cholestan-3alpha,7alpha,12alpha,24(S),27-pentol + H+ + NADPH + O2 -> 3alpha,7alpha,12alpha,24(S)-tetrahydroxy-5beta-cholestan-27-al + 2 H2O + NADP+ | mitochondria | 1.14.13.15 | CYP27A1 | 1708392, 9660774 Closed in the default model.
MAR01750 | 3alpha,7alpha,12alpha,24(S)-tetrahydroxy-5beta-cholestan-27-al + NADPH + O2 -> H2O + NADP+ + tetraHCA | mitochondria | 1.14.13.15 | CYP27A1 | 1708392, 9660774 Closed in the default model.
MAR01747 | 5beta-cholestan-3alpha,7alpha,24(S)-triol + H+ + NADPH + O2 -> 5beta-cholestan-3alpha,7alpha,24(S),27-tetrol + H2O + NADP+ | mitochondria | 1.14.13.15 | CYP27A1 | 1708392, 2019602, 9660774
MAR01749 | 5beta-cholestan-3alpha,7alpha,24(S),27-tetrol + H+ + NADPH + O2 -> 3alpha,7alpha,24(S)-trihydroxy-5beta-cholestan-27-al + 2 H2O + NADP+ | mitochondria | 1.14.13.15 | CYP27A1 | 1708392, 9660774
MAR01751 | 3alpha,7alpha,24(S)-trihydroxy-5beta-cholestan-27-al + NADPH + O2 -> 3,7,24THCA + H2O + NADP+ | mitochondria | 1.14.13.15 | CYP27A1 | 1708392, 9660774
MAR01754 | ATP + CoA + tetraHCA -> 25(R)TetraHCA-CoA + AMP + PPi | cytosol | 6.2.1.7 | SLC27A5 or SLC27A2 | 10479480, 10749848, 11980911 Closed in the default model.
MAR01756 | 3,7,24THCA + ATP + CoA -> 3,7,24THCA-CoA + AMP + PPi | cytosol | 6.2.1.7 | SLC27A5 or SLC27A2 | 10479480, 10749848, 11980911
MAR01760 | 25(R)TetraHCA-CoA -> (24R,25R)3alpha,7alpha,12alpha,24-tetrahydroxy-5beta-cholestanoyl-CoA | peroxisome | 5.1.99.4 | AMACR | 7649182, 11060344, 10655068 Closed in the default model.
MAR01761 | 3,7,24THCA-CoA -> (24R,25R)3alpha,7alpha,24-trihydroxy-5beta-cholestanoyl-CoA | peroxisome | 5.1.99.4 | AMACR | 7649182, 11060344, 10655068
MAR01762 | cholesterol + H+ + NADPH + O2 -> 27-hydroxycholesterol + H2O + NADP+ | mitochondria | 1.14.13.15 | CYP27A1 | 1708392 Closed in the default model.
MAR01765 | 27-hydroxycholesterol + H+ + NADPH + O2 -> cholest-5-ene-3beta,7alpha,27-triol + H2O + NADP+ | cytosol | 1.14.13.100 | CYP7B1 | 10588945 Closed in the default model.
MAR01766 | cholest-5-ene-3beta,7alpha,27-triol + NAD+ -> 4-cholesten-7alpha,27-diol-3-one + H+ + NADH | cytosol | 1.1.1.181 | HSD3B7 | 12679481, 11067870
MAR01767 | 4-cholesten-7alpha,27-diol-3-one + H+ + NADPH + O2 -> 4-cholesten-7alpha,12alpha,27-triol-3-one + H2O + NADP+ | cytosol | 1.14.13.95 | CYP8B1 | 10051404 Closed in the default model.
MAR01768 | 4-cholesten-7alpha,12alpha,27-triol-3-one + H+ + NADPH -> 5beta-cholestan-7alpha,12alpha,27-triol-3-one + NADP+ | cytosol | 1.3.1.3 | AKR1D1 | 7508385 Closed in the default model.
MAR01770 | 5beta-cholestan-7alpha,12alpha,27-triol-3-one + H+ + NADPH -> 5beta-cholestane-3alpha,7alpha,12alpha,26-tetrol + NADP+ | cytosol | 1.1.1.50 | AKR1C4 | 11158055 Closed in the default model.
MAR01769 | 4-cholesten-7alpha,27-diol-3-one + H+ + NADPH -> 5beta-cholestan-7alpha,27-diol-3-one + NADP+ | cytosol | 1.3.1.3 | AKR1D1 | 7508385
MAR01771 | 5beta-cholestan-7alpha,27-diol-3-one + H+ + NADPH -> 5beta-cholestane-3alpha,7alpha,26-triol + NADP+ | cytosol | 1.1.1.50 | AKR1C4 | 11158055
MAR01776 | cholesterol + H+ + NADPH + O2 -> 25-hydroxycholesterol + H2O + NADP+ | endoplasmic reticulum | 1.14.99.38 | CH25H | 9852097
MAR01777 | 25-hydroxycholesterol + H+ + NADPH + O2 -> cholest-5-ene-3beta,7alpha,25-triol + H2O + NADP+ | endoplasmic reticulum | 1.14.13.100 | CYP7B1 | 10588945 Closed in the default model.
MAR01781 | cholesterol + H+ + NADPH + O2 -> 20-hydroxycholesterol + H2O + NADP+ | endoplasmic reticulum | 1.14.99.38 | CH25H | 9852097 Closed in the default model.
MAR01783 | 20-hydroxycholesterol + NAD+ -> 7alpha-hydroxycholest-4-en-3-one + H+ + NADH | endoplasmic reticulum | 1.1.1.145, 5.3.3.1 | HSD3B1 or HSD3B2 | 11067870, 11454857, 10599696, 1401999 Closed in the default model.
MAR01784 | cholesterol + H+ + NADPH + O2 -> 26-hydroxycholesterol + H2O + NADP+ | mitochondria | 1.14.99.38 | CH25H | 9852097 Closed in the default model.
MAR03259: RE2814M | 26-hydroxycholesterol + NAD+ -> H+ + NADH + 7alpha-hydroxycholest-4-en-3-one | mitochondria | 3.5.1.14 | - | - Closed in the default model.
MAR01785 | cholesterol + H+ + NADPH + O2 -> 26-hydroxycholesterol + H2O + NADP+ | endoplasmic reticulum | 1.14.99.38 | CH25H | 9852097 Closed in the default model.
MAR01787 | 26-hydroxycholesterol + NAD+ -> 7alpha-hydroxycholest-4-en-3-one + H+ + NADH | endoplasmic reticulum | - | - | - Closed in the default model.
MAR01574: Oxysterol 7Alpha-Hydroxylase | 26-hydroxycholesterol + H+ + NADPH + O2 -> H2O + NADP+ + cholest-5-ene-3beta,7alpha,27-triol | endoplasmic reticulum | - | CYP7B1 | - Closed in the default model.
MAR01786 | cholesterol + H+ + NADPH + O2 -> 26-hydroxycholesterol + H2O + NADP+ | cytosol | 1.14.99.38 | CH25H | 9852097
MAR01797 | 26-hydroxycholesterol + H+ + NADPH + O2 -> cholest-5-ene-3beta,7alpha,27-triol + H2O + NADP+ | cytosol | 1.14.13.- | CYP2E1 or CYP27A1 | 11181760, 11067870, 11454857 Closed in the default model.
MAR01802 | 5beta-cholestan-3alpha,7alpha,12alpha-triol + H+ + NADPH + O2 -> 5beta-cholestane-3alpha,7alpha,12alpha,27-tetraol + H2O + NADP+ | mitochondria | 1.14.13.- | CYP2E1 or CYP27A1 | 9660774, 9660774, 9210654 Closed in the default model.
MAR01810 | 5beta-cholestan-3alpha,7alpha,12alpha-triol + H+ + NADPH + O2 -> 5beta-cholestane-3alpha,7alpha,12alpha,25-tetrol + H2O + NADP+ | endoplasmic reticulum | 1.14.13.67 | CYP3A4 | 11454857, 9931427, 10706592 Closed in the default model.
MAR01811 | 5beta-cholestane-3alpha,7alpha,12alpha,25-tetrol + H+ + NADPH + O2 -> 5beta-cholestane-3alpha,7alpha,12alpha,24s,25-pentol + H2O + NADP+ | endoplasmic reticulum | 1.14.13.15 | CYP27A1 | 11454857 Closed in the default model.
MAR01813 | 3alpha,7alpha,12alpha,25-tetrahydroxy-5beta-cholestane-24-one + H+ + NADPH -> 5beta-cholestane-3alpha,7alpha,12alpha,24s,25-pentol + NADP+ | endoplasmic reticulum | 1.1.1.- | HSD17B14 or HSD3B7 or DHRS2 or HTATIP2 or RDH10 or MDH1B or RDH12 or CBR4 or CTBP1 or RDH13 or BDH2 or HSD11B1L or SDR9C7 or SDR16C5 or HSD11B2 or SDR42E2 or SDR42E1 or WWOX or AKR1C1 or ADH5 or AKR1B10 or HSD17B11 or AKR1C4 or HSD17B8 or AKR1B15 or RDH14 | 9931427, 10706592 Closed in the default model.
MAR01831 | cholate + H2O + NADP+ -> 3alpha,12alpha-dihydroxy-5beta-cholanate + H+ + NADPH + O2 | endoplasmic reticulum | 1.14.13.17 | CYP7A1 | 12393855, 11344576 Closed in the default model.
MAR01833 | 3alpha,12alpha-dihydroxy-5beta-cholanate + ATP + CoA -> AMP + deoxycholoyl-CoA + PPi | endoplasmic reticulum | 6.2.1.7 | SLC27A5 or SLC27A2 | 6639941 Closed in the default model.
MAR12188: UDP-Glucuronosyltransferase (UGT) ER (deoxycholic acid) | 3alpha,12alpha-dihydroxy-5beta-cholanate + UDP-glucuronate -> UDP + Deoxycholic acid-24glucuronide, CDA-24G | endoplasmic reticulum | 2.4.1.17 | UGT2B7 or UGT2A1 | 23756265, 21995321 Closed in the default model.
MAR12192: UDP-Glucuronosyltransferase (UGT) ER (deoxycholic acid) | 3alpha,12alpha-dihydroxy-5beta-cholanate + UDP-glucuronate -> UDP + Deoxycholic acid-3glucuronide, CDA-3G | endoplasmic reticulum | 2.4.1.17 | UGT2B7 or UGT2A1 | 23756265, 21995321 Closed in the default model.
MAR01840 | H+ + lithocholate + NADPH + O2 -> 3alpha,12alpha-dihydroxy-5beta-cholanate + H2O + NADP+ | endoplasmic reticulum | 1.14.13.95 | CYP8B1 | 11980911 Closed in the default model.
MAR01842 | AMP + H+ + PPi + taurolithocholate <-> ATP + lithocholate + taurine | peroxisome | 6.2.1.-, 2.3.1.65 | BAAT | 11980911, 11980911
MAR01846 | glycolithocholate + PAPS -> H+ + PAP + sulfoglycolithocholate | cytosol | 2.8.2.14 | SULT2A1 | -
MAR03908 | cysteine + O2 -> 3-sulfinoalanine + 2 H+ | cytosol | 1.13.11.20 | CDO1 | 7524679 Closed in the default model.
MAR03910 | 3-sulfinoalanine + 2 H+ -> CO2 + hypotaurine | cytosol | 4.1.1.15, 4.1.1.29 | GAD1 or GAD2 or CSAD | 1516767, 6128735, 6956856 Closed in the default model.
MAR08063 | 2 3-sulfinoalanine + 2 H+ + O2 -> 2 L-cysteate | cytosol | - | - | - Closed in the default model.
MAR08065 | H+ + L-cysteate -> CO2 + taurine | cytosol | 4.1.1.15, 4.1.1.29 | GAD1 or GAD2 or CSAD | - Closed in the default model.
MAR04679 | cysteamine + O2 -> H+ + hypotaurine | cytosol | 1.13.11.19 | ADO | 17153586, 17581819, 3657558
MAR08064 | 2 3-sulfinoalanine + 2 H+ + O2 -> 2 L-cysteate | mitochondria | - | - | - Closed in the default model.
MAR01571: Cytochrome P450, Family 46, Subfamily A, Polypeptide 1 | cholesterol + H+ + NADPH + O2 -> H2O + NADP+ + 24-hydroxycholesterol | endoplasmic reticulum | - | CYP46A1 | - Closed in the default model.
MAR01569: Oxysterol 7-Alpha-Hydroxylase | H+ + NADPH + O2 + 24-hydroxycholesterol -> H2O + NADP+ + cholest-5-ene-3beta,7alpha,24(S)-triol | endoplasmic reticulum | 1.14.13.15 | CYP39A1 | - Closed in the default model.
MAR02881: Steroid Delta-Isomerase | NAD+ + 20-hydroxycholesterol -> H+ + NADH + 7alpha-hydroxycholest-4-en-3-one | mitochondria | 5.3.3.1 | HSD3B1 or HSD3B2 | 10599696, 11067870, 11454857, 1401999 Closed in the default model.
MAR02895: 3Alpha-Hydroxysteroid 3-Dehydrogenase (Si-Specific) | 5beta-cholestane-3alpha,7alpha-diol + 2 NADP+ -> 2 H+ + 2 NADPH + 7alpha-hydroxycholest-4-en-3-one | mitochondria | 1.1.1.50 | - | 11454857 Closed in the default model.
MAR10448: Formation of 7-Ketolithocholate | H+ + NADPH + O2 + Chenodeoxycholate -> 2 H2O + NADP+ + 7-Ketolithocholate | cytosol | - | - | 11344576, 6631218
MAR10449: Formation of Ursodeoxycholate | H+ + NADPH + 7-Ketolithocholate -> NADP+ + ursodeoxycholate | cytosol | - | - | 11344576, 6631218
MAR10450: Formation of Ursodeoxycholyl Coa | ATP + CoA + ursodeoxycholate -> AMP + PPi + Ursodeoxycholyl Coenzyme A | cytosol | - | - | 11344576, 6631218
MAR12305: Ursodeoxycholic acid sulfotransferase | PAPS + ursodeoxycholate -> H+ + PAP + Ursodeoxycholic acid 3-sulfate | cytosol | 2.8.2.14 | SULT2A1 | 16949895, 19131563, 25210150
MAR10128 | ATP + CoA + ursodeoxycholate -> AMP + PPi + ursodeoxycholoyl-CoA | cytosol | - | - | - Closed in the default model.
MAR10129 | H2O + ursodeoxycholoyl-CoA -> CoA + H+ + ursodeoxycholate | cytosol | - | - | - Closed in the default model.
MAR12146: 3-dehydro-chenodehydroxycholic acid formation | H+ + NADPH + O2 + Chenodeoxycholate -> 2 H2O + NADP+ + 3-Dehydrochenodeoxychollyc acid; 7oxo-3alpha-hydroxy-5beta-cholan-24-oic acid | cytosol | 1.14.13.97 | CYP3A4 | 15708356, 17263554 Closed in the default model.
MAR12168: UDP-Glucuronosyltransferase (UGT) (cholic acid) | cholate + UDP-glucuronate -> UDP + Cholic acid-24glucuronide, CA-24G | endoplasmic reticulum | 2.4.1.17 | UGT2A1 | 10529008, 8244999, 21995321, 23756265 Closed in the default model.
MAR12174: UDP-Glucuronosyltransferase (UGT) cytosolic (chenodeoxycholic acid) | UDP-glucuronate + Chenodeoxycholate -> UDP + Chenodeoxycholic acid-24glucuronide, CDCA-24G | cytosol | 2.4.1.17 | UGT2A3 or UGT2A1 or UGT1A3 | 17058234, 23756265, 25210150 Closed in the default model.
MAR12175: UDP-Glucuronosyltransferase (UGT) (chenodeoxycholic acid) | UDP-glucuronate + Chenodeoxycholate -> UDP + Chenodeoxycholic acid-24glucuronide, CDCA-24G | endoplasmic reticulum | 2.4.1.17 | UGT2A3 or UGT2A1 or UGT1A3 | 17058234, 23756265, 25210150 Closed in the default model.
MAR12178: UDP-Glucuronosyltransferase (UGT) cytosolic (chenodeoxycholic acid) | UDP-glucuronate + Chenodeoxycholate -> UDP + Chenodeoxycholic acid-3glucuronide, CDCA-3G | cytosol | 2.4.1.17 | UGT2A3 or UGT2B7 or UGT2A1 | 17058234, 23756265, 25210150, 16749861, 10529008 Closed in the default model.
MAR12179: UDP-Glucuronosyltransferase (UGT) ER (chenodeoxycholic acid) | UDP-glucuronate + Chenodeoxycholate -> UDP + Chenodeoxycholic acid-3glucuronide, CDCA-3G | endoplasmic reticulum | 2.4.1.17 | UGT2A3 or UGT2B7 or UGT2A1 | 17058234, 23756265, 25210150, 16749861, 10529008 Closed in the default model.
MAR12183: Chenodeoxycholic acid 6alpha-hydroxylase | H+ + NADPH + O2 + Chenodeoxycholate -> H2O + NADP+ + Hyocholic acid; gamma-Muricholate | cytosol | 1.14.13.97 | CYP3A4 | 10216279, 17263554 Closed in the default model.
MAR12246: UDP-Glucuronosyltransferase (UGT) cytosolic (hyocholic acid) | UDP-glucuronate + Hyocholic acid; gamma-Muricholate -> UDP + Hyocholic acid-24glucuronide, HCA-24G | cytosol | 2.4.1.17 | UGT2A3 or UGT2B7 or UGT2A1 | 10529008, 8244999, 21995321, 23756265 Closed in the default model.
MAR12250: UDP-Glucuronosyltransferase (UGT) cytosolic (hyocholic acid) | UDP-glucuronate + Hyocholic acid; gamma-Muricholate -> UDP + Hyocholic acid-6glucuronide, HCA-6G | cytosol | 2.4.1.17 | UGT2B4 or UGT2B7 | 10529008, 8244999, 23756265 Closed in the default model.
MAR12247: UDP-Glucuronosyltransferase (UGT) (hyocholic acid) | UDP-glucuronate + Hyocholic acid; gamma-Muricholate -> UDP + Hyocholic acid-24glucuronide, HCA-24G | endoplasmic reticulum | 2.4.1.17 | UGT2A3 or UGT2B7 or UGT2A1 | 10529008, 8244999, 21995321, 23756265 Closed in the default model.
MAR12251: UDP-Glucuronosyltransferase (UGT) ER (hyocholic acid) | UDP-glucuronate + Hyocholic acid; gamma-Muricholate -> UDP + Hyocholic acid-6glucuronide, HCA-6G | endoplasmic reticulum | 2.4.1.17 | UGT2B4 or UGT2B7 | 10529008, 8244999, 23756265 Closed in the default model.
MAR12255: UDP-Glucuronosyltransferase (UGT) (hyodeoxycholic acid) | UDP-glucuronate + hyodeoxycholate -> H+ + UDP + Hyodeoxycholic acid-24glucuronide, HDCA-24G | endoplasmic reticulum | 2.4.1.17 | UGT2A3 or UGT2A1 or UGT1A3 | 10529008, 8244999, 21995321, 23756265 Closed in the default model.
MAR12259: UDP-Glucuronosyltransferase (UGT) ER (hyodeoxycholic acid) | UDP-glucuronate + hyodeoxycholate -> H+ + UDP + Hyodeoxycholic acid-6glucuronide, HDCA-6G | endoplasmic reticulum | 2.4.1.17 | UGT2A3 or UGT2B4 or UGT2B7 or UGT2A1 | 10529008, 8244999, 23756265 Closed in the default model.
MAR12273: UDP-Glucuronosyltransferase (UGT) ER (lithocholic acid) | lithocholate + UDP-glucuronate -> UDP + Lithocholic acid-24glucuronide, CDCA-24G | endoplasmic reticulum | 2.4.1.17 | UGT2A3 or UGT2B7 or UGT2A1 or UGT1A3 | 17058234, 23756265, 25210150 Closed in the default model.
MAR12277: UDP-Glucuronosyltransferase (UGT) ER (lithocholic acid) | lithocholate + UDP-glucuronate -> UDP + Lithocholic acid-3glucuronide, CDCA-3G | endoplasmic reticulum | 2.4.1.17 | UGT2A3 or UGT2B7 or UGT2A1 | 17058234, 23756265, 25210150, 16749861, 10529008, 21995321 Closed in the default model.
MAR12293: Taurodeoxycholic acid sulfotransferase | PAPS + taurodeoxycholate -> H+ + PAP + Taurodeoxycholic acid 3-sulfate | cytosol | 2.8.2.14 | SULT2A1 | 16949895, 19131563, 25210150 Closed in the default model.
MAR10080 | ATP + CoA + alpha-muricholic acid -> AMP + PPi + alpha-muricholoyl-CoA | cytosol | - | - | 17404808, 19498215 Closed in the default model.
MAR10092 | H2O + alpha-muricholoyl-CoA -> CoA + H+ + alpha-muricholic acid | cytosol | - | - | 12810727, 6884990 Closed in the default model.
MAR10094 | ATP + CoA + beta-muricholic acid -> AMP + PPi + beta-muricholoyl-CoA | cytosol | 6.2.1.7 | - | 12810727, 6884990 Closed in the default model.
MAR10095 | H2O + beta-muricholoyl-CoA -> CoA + H+ + beta-muricholic acid | cytosol | - | - | 12810727, 6884990 Closed in the default model.
MAR10097 | ATP + CoA + omega-muricholic acid -> AMP + PPi + omega-muricholoyl-CoA | cytosol | 6.2.1.7 | - | 12810727, 6884990 Closed in the default model.
MAR10098 | H2O + omega-muricholoyl-CoA -> CoA + H+ + omega-muricholic acid | cytosol | - | - | 12810727, 6884990 Closed in the default model.
MAR10105 | ATP + CoA + hyocholic acid -> AMP + PPi + hyocholoyl-CoA | cytosol | 6.2.1.7 | - | 12810727, 6884990 Closed in the default model.
MAR10106 | H2O + hyocholoyl-CoA -> CoA + H+ + hyocholic acid | cytosol | - | - | 12810727, 6884990 Closed in the default model.
MAR10111 | ATP + CoA + dehydrocholic acid -> AMP + PPi + dehydrocholoyl-CoA | cytosol | 6.2.1.7 | - | 12810727, 6884990 Closed in the default model.
MAR10112 | H2O + dehydrocholoyl-CoA -> CoA + H+ + dehydrocholic acid | cytosol | - | - | 12810727, 6884990 Closed in the default model.